A KEGG organism pathway
Organism: Rhodococcus sp. PD04 (Prokaryotes > Bacteria > Actinomycetota > Rhodococcus)
Projected from a reference pathway through KEGG orthologs, so not all of it need apply to this organism.
Only part of this genome's gene assignments is listed here.

Reactions:
- Homogentisate => 4-Maleylacetoacetate. Homogentisate + Oxygen <=> 4-Maleylacetoacetate (R02519, EC 1.13.11.5). Catalysed by homogentisate 1,2-dioxygenase: hmgA (U9J23_03145), U9J23_21935.
- 4-Fumarylacetoacetate => Fumarate + Acetoacetate. Acetoacetate + Fumarate <=> 4-Fumarylacetoacetate + H2O (R01364, EC 3.7.1.2). Catalysed by fumarylacetoacetase: fahA (U9J23_21925).
- Acrylic acid => Propenoyl-CoA. Acetyl-CoA + Acrylic acid <=> Acetate + Propenoyl-CoA (R05509, EC 2.8.3.12). Catalysed by glutaconate CoA-transferase, subunit A: U9J23_20905; glutaconate CoA-transferase, subunit B: U9J23_20910.
- Acrylonitrile => Acrylamide. Acrylamide <=> Acrylonitrile + H2O (R05379, EC 4.2.1.84). Catalysed by nitrile hydratase subunit alpha: nthA (U9J23_25775); nitrile hydratase subunit beta: nthB (U9J23_25770).
- Acrylamide => Acrylic acid. Acrylic acid + Ammonia <=> Acrylamide + H2O (R05551, EC 3.5.1.4). Catalysed by amidase: U9J23_15070, U9J23_15600, U9J23_21880, U9J23_25095, U9J23_25275, U9J23_25790.
- 2-Hydroxy-6-oxoocta-2,4,7-trienoate => Acrylic acid + 2-Hydroxy-2,4-pentadienoate. 2-Hydroxy-6-oxoocta-2,4,7-trienoate + H2O <=> 2-Hydroxy-2,4-pentadienoate + Acrylic acid (R05362, EC 3.7.1.9). Catalysed by 2-hydroxymuconate-semialdehyde hydrolase: U9J23_19980.
- Phenylacetaldehyde => Phenylacetic acid. Phenylacetaldehyde + NAD+ + H2O <=> Phenylacetic acid + NADH + H+ (R02536, EC 1.2.1.39). Catalysed by phenylacetaldehyde dehydrogenase: U9J23_24935.
- Phenylacetonitrile => 2-Phenylacetamide. Phenylacetonitrile + H2O <=> 2-Phenylacetamide (R07854, EC 4.2.1.84). Catalysed by nitrile hydratase subunit alpha: nthA; nitrile hydratase subunit beta: nthB.
- 2-Phenylacetamide => Phenylacetic acid. 2-Phenylacetamide + H2O <=> Phenylacetic acid + Ammonia (R02540, EC 3.5.1.4). Catalysed by amidase: U9J23_15070, U9J23_15600, U9J23_21880, U9J23_25095, U9J23_25275, U9J23_25790.

Name of this pathway: Styrene degradation - Rhodococcus sp. PD04
KEGG pathway rhpd00643
Class: Metabolism > Xenobiotics biodegradation and metabolism
